One subsystem of Lactobacillus delbrueckii subsp. delbrueckii strain KCTC 13731 (Tjmoutinho/Lactobacillus), a genome-scale metabolic model of Lactobacillus delbrueckii subsp. delbrueckii: 6 reactions and 1 gene.
The model file names no subsystems; reactions are grouped by the subsystem or pathway that their identifiers have in BiGG, VMH, KEGG or MetaCyc, so a group may be only a fragment of its pathway.

1. Hexanoyl-CoA:acetyl-CoA C-acyltransferase, EC 2.3.1.16
   Acetyl-CoA + Hexanoyl-CoA <-> CoA + 3-Oxooctanoyl-CoA  (cytosol)
   Genes: 83684_._5_._peg_._811

2. Octanoyl-CoA:acetyl-CoA C-acyltransferase, EC 2.3.1.16
   Acetyl-CoA + Octanoyl-CoA <-> CoA + 3-Oxodecanoyl-CoA  (cytosol)
   Genes: 83684_._5_._peg_._811

3. myristoyl-CoA:acetylCoA C-myristoyltransferase, EC 2.3.1.155, 2.3.1.16
   Acetyl-CoA + Myristoyl-CoA <-> CoA + 3-Oxopalmitoyl-CoA  (cytosol)
   Genes: 83684_._5_._peg_._811

4. Decanoyl-CoA:acetyl-CoA C-acyltransferase, EC 2.3.1.16
   Acetyl-CoA + Decanoyl-CoA <-> CoA + 3-Oxododecanoyl-CoA  (cytosol)
   Genes: 83684_._5_._peg_._811

5. butanoyl-CoA:acetyl-CoA C-butanoyltransferase, EC 2.3.1.16, 2.3.1.9
   Acetyl-CoA + Butyryl-CoA <-> CoA + 3-Oxohexanoyl-CoA  (cytosol)
   Genes: 83684_._5_._peg_._811 or 83684_._5_._peg_._811

6. Lauroyl-CoA:acetyl-CoA C-acyltransferase, EC 2.3.1.16
   Acetyl-CoA + Lauroyl-CoA <-> CoA + 3-Oxotetradecanoyl-CoA  (cytosol)
   Genes: 83684_._5_._peg_._811

Subsystem: Fatty acid elongation